One subsystem of Path2Models BMID000000142632, a genome-scale metabolic model of Haemophilus influenzae (strain R2846 / 12): 6 reactions and 6 genes.
The model assigns no subsystems; reactions are grouped by the KEGG pathway of their KEGG reaction, so a group may be only a fragment of its pathway. Arrows are two-way because the pipeline did not curate directions.

1. protoheme ferro-lyase (protoporphyrin-forming), EC 4.99.1.1
   2 H(+) + heme b ⇌ Fe(2+) + Protoporphyrin  (intracellular)
   Genes: R2846_1181
   KEGG R00310

2. Fe(II):oxygen oxidoreductase, EC 1.16.3.1
   4 H(+) + 4 Fe(2+) + dioxygen ⇌ 4 Fe(3+) + 2 H2O  (intracellular)
   Genes: R2846_0864 or R2846_0865
   KEGG R00078

3. S-adenosyl-L-methionine:uroporphyrin-III C-methyltransferase, EC 2.1.1.107
   H(+) + 2 S-adenosyl-L-homocysteine + dihydrosirohydrochlorin ⇌ 2 S-adenosyl-L-methionine + uroporphyrinogen III(8-)  (intracellular)
   Genes: R2846_0389
   KEGG R03194

4. coproporphyrinogen-III:S-adenosyl-L-methionine oxidoreductase(decarboxylating), EC 1.3.99.22
   2 CO(2) + 2 5'-deoxyadenosine + protoporphyrinogen(2-) + 2 L-methionine zwitterion ⇌ 2 S-adenosyl-L-methionine + coproporphyrinogen III(4-)  (intracellular)
   Genes: R2846_0116
   KEGG R06895

5. Coproporphyrinogen:oxygen oxidoreductase(decarboxylating), EC 1.3.3.3
   2 H(+) + dioxygen + coproporphyrinogen III(4-) ⇌ 2 CO(2) + 2 H2O + protoporphyrinogen(2-)  (intracellular)
   Genes: R2846_0116
   KEGG R03220

6. L-glutamate:tRNA(Glu) ligase (AMP-forming), EC 6.1.1.17, 6.1.1.24
   ATP + L-glutamate + tRNA(Glu) ⇌ diphosphate(3-) + AMP + L-glutamyl-tRNA(Glu)  (intracellular)
   Genes: R2846_0309
   KEGG R05578

Subsystem: Porphyrin and chlorophyll metabolism